Steroid degradation - Exiguobacterium sp. Helios
KEGG pathway exh00984
Organism: Exiguobacterium sp. Helios (Prokaryotes > Bacteria > Bacilli > Exiguobacterium)
Projected from a reference pathway through KEGG orthologs, so not all of it need apply to this organism.
Only part of this genome's gene assignments is listed here.
Class: Metabolism > Xenobiotics biodegradation and metabolism

Reactions:
3-[(3aS,4S,5R,7aS)-5-Hydroxy-7a-methyl-1-oxooctahydro-1H-inden-4-yl]-3-oxopropanoyl-CoA => Acetyl-CoA + (3aS,4S,5R,7aS)-5-Hydroxy-7a-methyl-1-oxooctahydro-1H-indene-4-carboxyl-CoA. 3-[(3aS,4S,5R,7aS)-5-Hydroxy-7a-methyl-1-oxooctahydro-1H-inden-4-yl]-3-oxopropanoyl-CoA + CoA <=> (3aS,4S,5R,7aS)-5-Hydroxy-7a-methyl-1-oxooctahydro-1H-indene-4-carboxyl-CoA + Acetyl-CoA (R13479, EC 2.3.1.16). Catalysed by acetyl-CoA acyltransferase: HNY42_13510.
9-Carboxy-6-methyl-3,7-dioxononanoyl-CoA => Acetyl-CoA + 7-Carboxy-4-methyl-5-oxoheptanoyl-CoA. 9-Carboxy-6-methyl-3,7-dioxononanoyl-CoA + CoA <=> 7-Carboxy-4-methyl-5-oxoheptanoyl-CoA + Acetyl-CoA (R13483, EC 2.3.1.16). Catalysed by acetyl-CoA acyltransferase: HNY42_13510.
3,24-Dioxocholest-4-en-26-oyl-CoA => Propanoyl-CoA + 3-Oxochol-4-en-24-oyl-CoA. 3,24-Dioxocholest-4-en-26-oyl-CoA + CoA <=> 3-Oxochol-4-en-24-oyl-CoA + Propanoyl-CoA (R13467, EC 2.3.1.16). Catalysed by acetyl-CoA acyltransferase: HNY42_13510.
3,22-Dioxochol-4-en-24-oyl-CoA => Acetyl-CoA + 3-Oxopregnene-20-carboxyl-CoA. 3,22-Dioxochol-4-en-24-oyl-CoA + CoA <=> 3-Oxopregnene-20-carboxyl-CoA + Acetyl-CoA (R13471, EC 2.3.1.16). Catalysed by acetyl-CoA acyltransferase: HNY42_13510.
